EMBL GEMs Klebsiella pneumoniae subsp pneumoniae HS11286: Lipopolysaccharide Biosynthesis / Recycling
Organism: Klebsiella pneumoniae subsp pneumoniae HS11286
61 reactions and 50 genes.
The model file names no subsystems; reactions are grouped by the subsystem or pathway that their identifiers have in BiGG, VMH, KEGG or MetaCyc, so a group may be only a fragment of its pathway.

1. Enterobacterial common antigen transferase (flippase, cytoplasm to periplasm) (ECAtpp)
   Undecaprenyl-diphospho N-acetylglucosamine-N-acetylmannosaminuronate-N-acetamido-4,6-dideoxy-D-galactose [cytosol] → Undecaprenyl-diphospho N-acetylglucosamine-N-acetylmannosaminuronate-N-acetamido-4,6-dideoxy-D-galactose [periplasm]
   Genes: YP_005224439.1

2. Enterobacterial common antigen polymerase (periplasm) (ECAP1pp)
   2 Undecaprenyl-diphospho N-acetylglucosamine-N-acetylmannosaminuronate-N-acetamido-4,6-dideoxy-D-galactose → (enterobacterial common antigen)x2 undecaprenyl-diphosphate + H+ + Undecaprenyl diphosphate  (periplasm)
   Genes: YP_005224432.1 and YP_005224441.1

3. Enterobacterial common antigen polymerase (periplasm) (ECAP2pp)
   (enterobacterial common antigen)x2 undecaprenyl-diphosphate + Undecaprenyl-diphospho N-acetylglucosamine-N-acetylmannosaminuronate-N-acetamido-4,6-dideoxy-D-galactose → (enterobacterial common antigen)x3 undecaprenyl-diphosphate + H+ + Undecaprenyl diphosphate  (periplasm)
   Genes: YP_005224432.1 and YP_005224441.1

4. Enterobacterial common antigen polymerase (periplasm) (ECAP3pp)
   (enterobacterial common antigen)x3 undecaprenyl-diphosphate + Undecaprenyl-diphospho N-acetylglucosamine-N-acetylmannosaminuronate-N-acetamido-4,6-dideoxy-D-galactose → (enterobacterial common antigen)x4 undecaprenyl-diphosphate + H+ + Undecaprenyl diphosphate  (periplasm)
   Genes: YP_005224432.1 and YP_005224441.1

5. Enterobacterial common antigen (x4) O-antigen ligase (periplasm) (ECA4OALpp)
   Core oligosaccharide lipid A + (enterobacterial common antigen)x4 undecaprenyl-diphosphate → (enterobacterial common antigen)x4 core oligosaccharide lipid A + H+ + Undecaprenyl diphosphate  (periplasm)

6. Enterobacterial common antigen (x4) core oligosaccharide lipid A transport via ABC system (periplasm to extracellular) (ECA4COLIPAabctex)
   ATP [cytosol] + H2O [cytosol] + (enterobacterial common antigen)x4 core oligosaccharide lipid A [periplasm] → ADP [cytosol] + H+ [cytosol] + Phosphate [cytosol] + (enterobacterial common antigen)x4 core oligosaccharide lipid A [extracellular space]
   Genes: YP_005224819.1 and YP_005224820.1 and YP_005229048.1 and YP_005229049.1 and YP_005229050.1

7. Lipid A core kinase (periplasm) (COLIPAKpp)
   Core oligosaccharide lipid A + Undecaprenyl diphosphate → Core oligosaccharide lipid A diphosphate + Undecaprenyl phosphate  (periplasm)
   Genes: YP_005227973.1

8. Core oligosaccharide lipid A diphosphate transport via ABC system (periplasm to extracellular) (COLIPAPabctex)
   ATP [cytosol] + H2O [cytosol] + Core oligosaccharide lipid A diphosphate [periplasm] → ADP [cytosol] + H+ [cytosol] + Phosphate [cytosol] + Core oligosaccharide lipid A diphosphate [extracellular space]
   Genes: YP_005224819.1 and YP_005224820.1 and YP_005229048.1 and YP_005229049.1 and YP_005229050.1

9. Undecaprenyl phosphate transport (cytoplasm to periplasm) (UDCPPtppi)
   Undecaprenyl phosphate [periplasm] → Undecaprenyl phosphate [cytosol]

10. Undecaprenyl phosphate-L-Ara4FN transferase (UPLA4FNT)
   Undecaprenyl phosphate + Uridine 5''-diphospho-{beta}-4-deoxy-4-formamido-L-arabinose → Undecaprenyl phosphate-4-amino-4-formyl-L-arabinose + UDP  (cytosol)
   Genes: YP_005224662.1 or YP_005229301.1

11. Undecaprenyl phosphate-L-Ara4FN formylase (UPLA4FNF)
   H2O + Undecaprenyl phosphate-4-amino-4-formyl-L-arabinose → Formate + Undecaprenyl phosphate-4-amino-4-deoxy-L-arabinose  (cytosol)
   Genes: YP_005229299.1

12. Transport (cytoplasm to periplasm) (ULA4Ntppi)
   Undecaprenyl phosphate-4-amino-4-deoxy-L-arabinose [cytosol] → Undecaprenyl phosphate-4-amino-4-deoxy-L-arabinose [periplasm]
   Genes: YP_005229296.1 and YP_005229297.1

13. 4-amino-4-deoxy-L-arabinotransferase (LPS lipid A modification, periplasmic face of membrane)) (LA4NTpp)
   Core oligosaccharide lipid A + Undecaprenyl phosphate-4-amino-4-deoxy-L-arabinose → 4-Amino-4-deoxy-L-arabinose modified core oligosaccharide lipid A + Undecaprenyl phosphate  (periplasm)
   Genes: YP_005229298.1

14. Arabinose modified core oligosaccharide lipid A transport via ABC system (periplasm to extracellular) (ACOLIPAabctex)
   ATP [cytosol] + H2O [cytosol] + 4-Amino-4-deoxy-L-arabinose modified core oligosaccharide lipid A [periplasm] → ADP [cytosol] + H+ [cytosol] + Phosphate [cytosol] + 4-Amino-4-deoxy-L-arabinose modified core oligosaccharide lipid A [extracellular space]
   Genes: YP_005224819.1 and YP_005224820.1 and YP_005229048.1 and YP_005229049.1 and YP_005229050.1

15. KDO(2)-lipid IV A transport via ABC system (periplasm to extracellular) (K2L4Aabctex)
   ATP [cytosol] + H2O [cytosol] + KDO(2)-lipid IV(A) [periplasm] → ADP [cytosol] + H+ [cytosol] + Phosphate [cytosol] + KDO(2)-lipid IV(A) [extracellular space]
   Genes: YP_005224819.1 and YP_005224820.1 and YP_005229048.1 and YP_005229049.1 and YP_005229050.1

16. 3-deoxy -D-manno-octulosonic -acid 8-phosphate synthase (KDOPS), EC 2.5.1.55
   D-Arabinose 5-phosphate + H2O + Phosphoenolpyruvate → 3-Deoxy-D-manno-octulosonate 8-phosphate + Phosphate  (cytosol)
   Genes: YP_005227529.1

17. 3-deoxy-manno-octulosonate-8-phosphatase (KDOPP), EC 3.1.3.45
   H2O + 3-Deoxy-D-manno-octulosonate 8-phosphate → 3-Deoxy-D-manno-2-octulosonate + Phosphate  (cytosol)
   Genes: YP_005229047.1

18. 3-deoxy-manno-octulosonate cytidylyltransferase (KDOCT2), EC 2.7.7.38
   CTP + 3-Deoxy-D-manno-2-octulosonate → CMP-3-deoxy-D-manno-octulosonate + Diphosphate  (cytosol)
   Genes: YP_005226125.1

19. 3-deoxy-D-manno-octulosonic acid transferase (MOAT), EC 2.4.99.12
   CMP-3-deoxy-D-manno-octulosonate + 2,3,2'3'-Tetrakis(beta-hydroxymyristoyl)-D-glucosaminyl-1,6-beta-D-glucosamine 1,4'-bisphosphate → CMP + H+ + KDO-lipid IV(A)  (cytosol)
   Genes: YP_005229435.1

20. 3-deoxy-D-manno-octulosonic acid transferase (MOAT2), EC 2.4.99.13
   CMP-3-deoxy-D-manno-octulosonate + KDO-lipid IV(A) → CMP + H+ + KDO(2)-lipid IV(A)  (cytosol)
   Genes: YP_005229435.1

21. Endotoxin Synthesis (lauroyl transferase) (EDTXS1), EC 2.3.1.241
   Dodecanoyl-ACP (n-C12:0ACP) + KDO(2)-lipid IV(A) → Acyl carrier protein + KDO(2)-lipid IV(A) with laurate  (cytosol)
   Genes: YP_005225605.1 or YP_005226244.1

22. UDP-N-acetylglucosamine acyltransferase (UAGAAT), EC 2.3.1.129
   (R)-3-Hydroxytetradecanoyl-[acyl-carrier protein] + UDP-N-acetyl-D-glucosamine ⇌ Acyl carrier protein + UDP-3-O-(3-hydroxytetradecanoyl)-N-acetylglucosamine  (cytosol)
   Genes: YP_005225228.1 or (YP_005225228.1 and YP_005226271.1)

23. UDP-3-O-acetylglucosamine deacetylase (UHGADA), EC 3.5.1.108
   H2O + UDP-3-O-(3-hydroxytetradecanoyl)-N-acetylglucosamine → Acetate + UDP-3-O-(3-hydroxytetradecanoyl)-D-glucosamine  (cytosol)
   Genes: YP_005225118.1

24. UDP-3-O-(3-hydroxymyristoyl)glucosamine acyltransferase (U23GAAT), EC 2.3.1.191
   (R)-3-Hydroxytetradecanoyl-[acyl-carrier protein] + UDP-3-O-(3-hydroxytetradecanoyl)-D-glucosamine → Acyl carrier protein + H+ + UDP-2,3-bis(3-hydroxytetradecanoyl)glucosamine  (cytosol)
   Genes: YP_005224548.1 or YP_005225226.1

25. Lipid A disaccaride synthase (LPADSS), EC 2.4.1.182
   2,3-Bis(3-hydroxytetradecanoyl)-beta-D-glucosaminyl 1-phosphate + UDP-2,3-bis(3-hydroxytetradecanoyl)glucosamine → H+ + Lipid A Disaccharide + UDP  (cytosol)
   Genes: YP_005225229.1

26. Tetraacyldisaccharide 4'kinase (TDSK), EC 2.7.1.130
   ATP + Lipid A Disaccharide → ADP + H+ + 2,3,2'3'-Tetrakis(beta-hydroxymyristoyl)-D-glucosaminyl-1,6-beta-D-glucosamine 1,4'-bisphosphate  (cytosol)
   Genes: YP_005226122.1

27. UDP-sugar hydrolase (USHD), EC 3.6.1.54
   H2O + UDP-2,3-bis(3-hydroxytetradecanoyl)glucosamine → 2 H+ + 2,3-Bis(3-hydroxytetradecanoyl)-beta-D-glucosaminyl 1-phosphate + UMP  (cytosol)
   Genes: YP_005225529.1

28. Endotoxin Synthesis (myristoyl transferase) (EDTXS2), EC 2.3.1.243
   KDO(2)-lipid IV(A) with laurate + Myristoyl-ACP (n-C14:0ACP) → Acyl carrier protein + KDO(2)-lipid (A)  (cytosol)
   Genes: YP_005227691.1

29. Heptosyltransferase I (LPS core synthesis) (HEPT1), EC 2.4
   ADP-L-glycero-D-manno-heptose + KDO(2)-lipid (A) → ADP + H+ + Heptosyl-kdo2-lipidA  (cytosol)
   Genes: YP_005229424.1

30. Heptosyltransferase II (LPS core synthesis) (HEPT2), EC 2
   ADP-L-glycero-D-manno-heptose + Heptosyl-kdo2-lipidA → ADP + H+ + Heptosyl-heptosyl-kdo2-lipidA  (cytosol)
   Genes: YP_005229423.1

31. LPS heptose kinase I (LPS core synthesis) (HEPK1)
   ATP + Heptosyl-heptosyl-kdo2-lipidA → ADP + H+ + Phospho-heptosyl-heptosyl-kdo2-lipidA  (cytosol)

32. Heptosyltransferase III (LPS core synthesis) (HEPT3)
   ADP-L-glycero-D-manno-heptose + Phospho-heptosyl-heptosyl-kdo2-lipidA → ADP + H+ + Heptosyl-phospho-heptosyl-heptosyl-kdo2-lipidA  (cytosol)
   Genes: YP_005229431.1

33. LPS heptose kinase II (LPS core synthesis) (HEPK2)
   ATP + Heptosyl-phospho-heptosyl-heptosyl-kdo2-lipidA → ADP + H+ + Phospho-heptosyl-phospho-heptosyl-heptosyl-kdo2-lipidA  (cytosol)

34. 3-deoxy-D-manno-octulosonic acid transferase III (LPS core biosynthesis) (MOAT3C)
   CMP-3-deoxy-D-manno-octulosonate + Phospho-heptosyl-phospho-heptosyl-heptosyl-kdo2-lipidA → CMP + H+ + Kdo-phospho-heptosyl-phospho-heptosyl-heptosyl-kdo2-lipidA  (cytosol)

35. Rhamnosyltransferase I (LPS core biosynthesis) (RHAT1)
   DTDP-L-rhamnose + Kdo-phospho-heptosyl-phospho-heptosyl-heptosyl-kdo2-lipidA → DTDP + H+ + Inner core oligosaccharide lipid A (E coli)  (cytosol)

36. Glucosyltransferase I (LPS core synthesis) (GLCTR1)
   Inner core oligosaccharide lipid A (E coli) + UDPglucose → Glucosyl-inner core oligosaccharide lipid A + H+ + UDP  (cytosol)
   Genes: YP_005229432.1

37. Galactosyltransferase I (LPS core synthesis) (GALT1)
   Glucosyl-inner core oligosaccharide lipid A + UDPglucose → Galactosyl-glucosyl-inner core oligosaccharide lipid A + H+ + UDP  (cytosol)

38. Glucosyltransferase II (LPS core synthesis) (GLCTR2)
   Galactosyl-glucosyl-inner core oligosaccharide lipid A + UDPglucose → Glucosyl-galactosyl-glucosyl-inner core oligosaccharide lipid A + H+ + UDP  (cytosol)

39. Glucosyltransferase III (LPS core synthesis) (GLCTR3)
   Glucosyl-galactosyl-glucosyl-inner core oligosaccharide lipid A + UDPglucose → Glucosyl-glucosyl-galactosyl-glucosyl-inner core oligosaccharide lipid A + H+ + UDP  (cytosol)

40. Heptosyltransferase IV (LPS core synthesis) (HEPT4), EC 2.4.1.56
   ADP-L-glycero-D-manno-heptose + Glucosyl-glucosyl-galactosyl-glucosyl-inner core oligosaccharide lipid A → ADP + Core oligosaccharide lipid A + H+  (cytosol)
   Genes: YP_005226362.1

41. Core oligosaccharide lipid A transport via ABC system (periplasm) (COLIPAabcpp)
   ATP [cytosol] + Core oligosaccharide lipid A [cytosol] + H2O [cytosol] → ADP [cytosol] + H+ [cytosol] + Phosphate [cytosol] + Core oligosaccharide lipid A [periplasm]
   Genes: YP_005225453.1 or YP_005226121.1

42. Core oligosaccharide lipid A transport via ABC system (periplasm to extracellular) (COLIPAabctex)
   ATP [cytosol] + H2O [cytosol] + Core oligosaccharide lipid A [periplasm] → ADP [cytosol] + H+ [cytosol] + Phosphate [cytosol] + Core oligosaccharide lipid A [extracellular space]
   Genes: YP_005224819.1 and YP_005224820.1 and YP_005229048.1 and YP_005229049.1 and YP_005229050.1

43. Core oligosaccharide lipid A:hexadecanoate transferase (n-C16:0) (extracellular membrane) (LIPAHT2ex)
   Core oligosaccharide lipid A + H+ + Hexadecanoate (n-C16:0) → H2O + Hepta-acylated core oligosaccharide lipid A (E. coli)  (extracellular space)
   Genes: YP_005225794.1

44. Lipid A transport via ABC system (periplasm) (LIPAabcpp)
   ATP [cytosol] + H2O [cytosol] + KDO(2)-lipid (A) [cytosol] → ADP [cytosol] + H+ [cytosol] + Phosphate [cytosol] + KDO(2)-lipid (A) [periplasm]
   Genes: YP_005225453.1 or YP_005226121.1

45. Lipid A transport via ABC system (periplasm to extracellular) (LIPAabctex)
   ATP [cytosol] + H2O [cytosol] + KDO(2)-lipid (A) [periplasm] → ADP [cytosol] + H+ [cytosol] + Phosphate [cytosol] + KDO(2)-lipid (A) [extracellular space]
   Genes: YP_005224819.1 and YP_005224820.1 and YP_005229048.1 and YP_005229049.1 and YP_005229050.1

46. Lipid A:hexadecanoate transferase (n-C16:0) (extracellular membrane) (LIPAHTex)
   H+ + Hexadecanoate (n-C16:0) + KDO(2)-lipid (A) → H2O + Hepta-acylated KDO(2)-lipid (A)  (extracellular space)
   Genes: YP_005225794.1

47. Phosphoethanolamine transferase (c-C16:1) (PETNT161pp)
   KDO(2)-lipid (A) + Phosphatidylethanolamine (dihexadec-9enoyl, n-C16:1) → 1,2-Diacyl-sn-glycerol (dihexadec-9-enoyl, n-C16:1) + Phosphoethanolamine KDO(2)-lipid (A)  (periplasm)
   Genes: YP_005225935.1 or YP_005229362.1

48. Phosphoethanolamine lipid A transport via ABC system (periplasm to extracellular) (ENLIPAabctex)
   ATP [cytosol] + H2O [cytosol] + Phosphoethanolamine KDO(2)-lipid (A) [periplasm] → ADP [cytosol] + H+ [cytosol] + Phosphate [cytosol] + Phosphoethanolamine KDO(2)-lipid (A) [extracellular space]
   Genes: YP_005224819.1 and YP_005224820.1 and YP_005229048.1 and YP_005229049.1 and YP_005229050.1

49. Phosphoethanolamine transferase (c-C16:1) (PETNT181pp)
   KDO(2)-lipid (A) + Phosphatidylethanolamine (dioctadec-11-enoyl, n-C18:1) → 1,2-Diacyl-sn-glycerol (dioctadec-11-enoyl, n-C18:1) + Phosphoethanolamine KDO(2)-lipid (A)  (periplasm)
   Genes: YP_005225935.1 or YP_005229362.1

50. Endotoxin Synthesis (palmitoleoyl ACP) (EDTXS3)
   Cis-hexadec-9-enoyl-[acyl-carrier protein] (n-C16:1) + KDO(2)-lipid IV(A) → Acyl carrier protein + KDO(2)-lipid IV(A) with palmitoleoyl  (cytosol)
   Genes: YP_005226347.1

51. Endotoxin Synthesis (myristoyl transferase) (EDTXS4)
   KDO(2)-lipid IV(A) with palmitoleoyl + Myristoyl-ACP (n-C14:0ACP) → Acyl carrier protein + Cold adapted KDO(2)-lipid (A)  (cytosol)
   Genes: YP_005227691.1

52. Lipid (cold) A transport via ABC system (periplasm) (LIPACabcpp)
   ATP [cytosol] + H2O [cytosol] + Cold adapted KDO(2)-lipid (A) [cytosol] → ADP [cytosol] + H+ [cytosol] + Phosphate [cytosol] + Cold adapted KDO(2)-lipid (A) [periplasm]
   Genes: YP_005226121.1

53. Cold lipid A transport via ABC system (periplasm to extracellular) (CLIPAabctex)
   ATP [cytosol] + H2O [cytosol] + Cold adapted KDO(2)-lipid (A) [periplasm] → ADP [cytosol] + H+ [cytosol] + Phosphate [cytosol] + Cold adapted KDO(2)-lipid (A) [extracellular space]
   Genes: YP_005224819.1 and YP_005224820.1 and YP_005229048.1 and YP_005229049.1 and YP_005229050.1

54. Sedoheptulose 7-phosphate isomerase (S7PI), EC 5.3.1.28
   Sedoheptulose 7-phosphate → D-Glycero-D-manno-heptose 7-phosphate  (cytosol)
   Genes: YP_005224948.1 or YP_005225262.1 or YP_005228994.1

55. D-glycero-D-manno-heptose 7-phosphate kinase (GMHEPK)
   ATP + D-Glycero-D-manno-heptose 7-phosphate → ADP + D-Glycero-D-manno-heptose 1,7-bisphosphate + H+  (cytosol)
   Genes: YP_005228880.1 or YP_005228885.1

56. D-glycero-D-manno-heptose 1,7-bisphosphate phosphatase (GMHEPPA)
   D-Glycero-D-manno-heptose 1,7-bisphosphate + H2O → D-Glycero-D-manno-heptose 1-phosphate + Phosphate  (cytosol)
   Genes: YP_005225247.1

57. D-glycero-D-manno-hepose 1-phosphate adenyltransferase (GMHEPAT), EC 2.7.7.70
   ATP + D-Glycero-D-manno-heptose 1-phosphate + H+ → ADP-D-glycero-D-manno-heptose + Diphosphate  (cytosol)
   Genes: YP_005228880.1 or YP_005228885.1

58. ADP-D-glycero-D-manno-heptose epimerase (AGMHE), EC 5.1.3.20
   ADP-D-glycero-D-manno-heptose → ADP-L-glycero-D-manno-heptose  (cytosol)
   Genes: YP_005229422.1

59. UDP-glucuronate C-4'' decarboxylase (UDPGDC), EC 1.1.1.305
   NAD+ + UDP-D-glucuronate → CO2 + NADH + UDP-4-keto-pyranose  (cytosol)
   Genes: YP_005229300.1

60. UDP-4''-ketopentose:UDP-4-amino-4-deoxy-L-arabinose aminotransferase (UDPKAAT), EC 2.6.1.87
   L-Glutamate + UDP-4-keto-pyranose ⇌ 2-Oxoglutarate + Uridine 5''-diphospho-{beta}-4-deoxy-4-amino-L-arabinose  (cytosol)
   Genes: YP_005229302.1

61. UDP-L-Ara4N formyltransferase (ULA4NFT), EC 2.1.2.13
   10-Formyltetrahydrofolate + Uridine 5''-diphospho-{beta}-4-deoxy-4-amino-L-arabinose → H+ + 5,6,7,8-Tetrahydrofolate + Uridine 5''-diphospho-{beta}-4-deoxy-4-formamido-L-arabinose  (cytosol)
   Genes: YP_005229300.1